One subsystem of Path2Models BMID000000142036, a genome-scale metabolic model of Danio rerio: 3 reactions and 7 genes.
The model assigns no subsystems; reactions are grouped by the KEGG pathway of their KEGG reaction, so a group may be only a fragment of its pathway. Arrows are two-way because the pipeline did not curate directions.

- H2O + crotonoyl-CoA(4-) <=> (S)-3-hydroxybutanoyl-CoA(4-) in the intracellular. (S)-3-Hydroxybutanoyl-CoA hydro-lyase (EC 4.2.1.-, 4.2.1.116, 4.2.1.17, 4.2.1.55), encoded by ehhadh or echs1 or hadhaa or hadhab.
- H(+) + acetoacetyl-CoA(4-) + NADPH <=> (S)-3-hydroxybutanoyl-CoA(4-) + NADP(+) in the intracellular. (S)-3-Hydroxybutanoyl-CoA:NADP+ oxidoreductase (EC 1.1.1.157, 1.1.1.35), encoded by ehhadh or hadh.
- CoA + acetoacetyl-CoA(4-) <=> 2 acetyl-CoA(4-) in the intracellular. Acetyl-CoA:acetyl-CoA C-acetyltransferase (EC 2.3.1.16, 2.3.1.9), encoded by acat2 or acat1.

Genes: ehhadh, echs1, hadhaa, hadhab, acat2, acat1, hadh

Subsystem: Benzoate degradation